A KEGG organism pathway
Organism: Azospirillum brasilense Sp 7 (Prokaryotes > Bacteria > Alphaproteobacteria > Azospirillum)
The steps and any description are KEGG's general ones. This genome's genes are matched to them by orthology.

Genes:
  AMK58_10050: flagellar hook-basal body protein FliE [K02408]
  AMK58_26245: flagellar basal body protein FliE [K02408]
  AMK58_19470: flagellar M-ring protein FliF [K02409]
  AMK58_25280: flagellar M-ring protein FliF [K02409]
  AMK58_11975: flagellar motor switch protein FliG [K02410]
  AMK58_25255: flagellar motor switch protein FliG [K02410]
  AMK58_19475: flagellar assembly protein FliH [K02411]
  AMK58_25275: hypothetical protein [K02411]
  fliI (AMK58_19535): flagellar protein export ATPase FliI [K02412; EC 7.4.2.8]
  AMK58_26230: flagellar protein export ATPase FliI [K02412; EC 7.4.2.8]
  AMK58_19530: hypothetical protein [K02413]
  AMK58_10185: hypothetical protein [K02414]
  AMK58_25305: hypothetical protein [K02414]
  AMK58_08280: hypothetical protein [K02415]
  AMK58_08590: hypothetical protein [K02415]
  AMK58_10130: flagellar basal body protein FliL [K02415]
  AMK58_25285: flagellar basal body protein FliL [K02415]
  AMK58_25345: hypothetical protein [K02415]
  AMK58_10125: flagellar motor switch protein FliM [K02416]
  fliM (AMK58_25290): flagellar motor switch protein FliM [K02416]
  AMK58_06565: flagellar motor switch protein FliN [K02417]
  AMK58_19480: flagellar motor switch protein FliN [K02417]
  AMK58_25270: flagellar motor switch protein FliN [K02417]
  AMK58_10075: hypothetical protein [K02418]
  AMK58_10080: flagellar biosynthesis protein flip [K02419]
  AMK58_25265: flagellar biosynthetic protein flip [K02419]
  AMK58_10045: flagellar biosynthesis protein [K02420]
  AMK58_12805: flagellar biosynthesis protein FliQ [K02420]
  AMK58_26250: flagellar biosynthetic protein FliQ [K02420]
  AMK58_10040: flagellar biosynthetic protein FliR [K02421]
  AMK58_26265: flagellar biosynthesis protein [K02421]
  flhA (AMK58_19495): flagellar biosynthesis protein FlhA [K02400]
  flhA (AMK58_26260): flagellar biosynthesis protein FlhA [K02400]
  AMK58_10035: flagellar biosynthetic protein FlhB [K02401]
  AMK58_26270: flagellar biosynthetic protein FlhB [K02401]
  AMK58_10145: flagellin biosynthesis protein FlgA [K02386]
  AMK58_25355: flagellin biosynthesis protein FlgA [K02386]
  AMK58_10060: flagellar biosynthesis protein FlgB [K02387]
  AMK58_26235: flagellar biosynthesis protein FlgG [K02387]
  AMK58_10055: flagellar basal-body rod protein FlgC [K02388]
  AMK58_26240: flagellar basal-body rod protein FlgC [K02388]
  AMK58_10190: flagellar biosynthesis protein FlgD [K02389]
  AMK58_25310: flagellar biosynthesis protein FlgD [K02389]
  AMK58_05155: hypothetical protein [K02390]
  AMK58_14835: hypothetical protein [K02390]
  AMK58_26385: flagellar hook protein [K02390]
  AMK58_10135: flagellar biosynthesis protein FlgF [K02391]
  AMK58_25365: flagellar biosynthesis protein FlgG [K02391]
  flgG (AMK58_10140): flagellar basal-body rod protein FlgG [K02392]
  flgG (AMK58_25360): flagellar basal-body rod protein FlgG [K02392]
  AMK58_10150: flagellar biosynthesis protein FlgH [K02393]
  AMK58_25350: flagellar biosynthesis protein FlgH [K02393]
  flgI (AMK58_10170): flagellar biosynthesis protein FlgA [K02394]
  flgI (AMK58_26370): flagellar biosynthesis protein FlgA [K02394]
  AMK58_10175: flagellar biosynthesis protein FlgJ [K02395]
  AMK58_26365: flagellar biosynthesis protein FlgJ [K02395]
  AMK58_14830: flagellar hook protein [K02396]
  AMK58_26380: flagellar hook protein [K02396]
  AMK58_26375: flagellar hook protein [K02397]
  AMK58_10890: flagellin [K02406]
  AMK58_18285: flagellin [K02406]
  AMK58_26185: flagellin [K02406]
  AMK58_19485: flagellar motor protein MotA [K02556]
  AMK58_23410: flagellar motor stator protein MotA [K02556]
  AMK58_25375: flagellar motor stator protein MotA [K02556]
  AMK58_10095: flagellar motor protein MotB [K02557]
  AMK58_19610: chemotaxis protein MotB [K02557]
  AMK58_25380: chemotaxis protein [K02557]
  AMK58_09830: RNA polymerase subunit sigma [K03086]
  AMK58_21065: RNA polymerase sigma-54 factor [K03092]
  AMK58_19490: AAA family ATPase [K10943]

This pathway is Flagellar assembly - Azospirillum brasilense Sp 7.
KEGG pathway abf02040
Class: Cellular Processes > Cell motility
